1122925.3 (emmamglass/ProbioticsAndWomensHealth): Sphingolipid metabolism
Organism: Paenibacillus sanguinis 2301083 = DSM 16941
5 reactions and 23 genes.
The model file names no subsystems; reactions are grouped by the subsystem or pathway that their identifiers have in BiGG, VMH, KEGG or MetaCyc, so a group may be only a fragment of its pathway.
The model names genes by KEGG entries, such as pms:KNP414_06207. These are probably homologs, not this organism's own genes.

1. R06099 (rxn15402_c), EC 3.2.1.23
   LacCer + H2O <=> alpha-D-Galactose + Glucocerebroside  (cytosol)
   Genes: pms:KNP414_06207 or pbd:PBOR_31350 or alus:STSP2_02529 or cchv:BTM20_11505 or grc:GI584_08315 or tsc:TSC_c19250 or svl:Strvi_4537 or pmw:B2K_29645 or plen:EIM92_16635 or paeh:H70357_08215 or ttj:TTHB032 or abas:ACPOL_3285

2. D-galactosyl-N-acylsphingosine galactohydrolase (rxn15414_c), EC 3.2.1.46
   H2O + Cerebroside <=> Ceramide + alpha-D-Galactose  (cytosol)
   Genes: wfu:AXE80_06115

3. Digalactosylceramide galactohydrolase (rxn33707_c), EC 3.2.1.22
   Digalactosylceramide + H2O <=> beta D-Galactose + Cerebroside  (cytosol)
   Genes: plen:EIM92_18270 or plut:EI981_16675 or pod:PODO_09090 or pkb:B4V02_16090 or pdh:B9T62_17560 or pchi:PC41400_18090

4. Acylneuraminyl hydrolase (rxn15443_c), EC 3.2.1.18
   Cerebroside + 5-acetamido-3,5-dideoxy-D-glycero-beta-D-galacto-non-2-ulopyranosonate <=> GM4 + H2O  (cytosol)
   Genes: hhy:Halhy_6270 or roo:G5S37_06950

5. Sulfatide sulfohydrolase (rxn06798_c), EC 3.1.6.1, 3.1.6.8
   Sulfatide + H2O <=> Sulfate + H+ + Cerebroside  (cytosol)
   Genes: rba:RB2701 or vir:X953_15095

Genes: pms:KNP414_06207, pbd:PBOR_31350, alus:STSP2_02529, cchv:BTM20_11505, grc:GI584_08315, tsc:TSC_c19250, svl:Strvi_4537, pmw:B2K_29645, plen:EIM92_16635, paeh:H70357_08215, ttj:TTHB032, abas:ACPOL_3285, hhy:Halhy_6270, roo:G5S37_06950, wfu:AXE80_06115, plen:EIM92_18270, plut:EI981_16675, pod:PODO_09090, pkb:B4V02_16090, pdh:B9T62_17560, pchi:PC41400_18090, rba:RB2701, vir:X953_15095